One subsystem of KBase model GCF_000196815.1, a genome-scale metabolic model of Nitrospira defluvii: 4 reactions and 4 genes.
The model file names no subsystems; reactions are grouped by the subsystem or pathway that their identifiers have in BiGG, VMH, KEGG or MetaCyc, so a group may be only a fragment of its pathway.

- 2 Acetyl-CoA <=> CoA + Acetoacetyl-CoA in the cytosol. Acetyl-CoA:acetyl-CoA C-acetyltransferase (EC 2.3.1.9), encoded by (NIDE_RS14230 and NIDE_RS14280) or (NIDE_RS14230 and NIDE_RS14280).
- NADH + H+ + (2E)-Octenoyl-CoA => NAD + Octanoyl-CoA in the cytosol. acyl-CoA dehydrogenase (octanoyl-CoA), encoded by NIDE_RS14345.
- NADH + H+ + (2E)-Tetradecenoyl-CoA => NAD + Myristoyl-CoA in the cytosol. acyl-CoA dehydrogenase (tetradecanoyl-CoA), encoded by NIDE_RS14345.
- (S)-3-Hydroxybutyryl-CoA <=> H2O + Crotonyl-CoA in the cytosol. (S)-3-Hydroxybutanoyl-CoA hydro-lyase (EC 4.2.1.-, 4.2.1.17, 4.2.1.55), encoded by NIDE_RS14220.

Genes: NIDE_RS14230, NIDE_RS14280, NIDE_RS14345, NIDE_RS14220

Subsystem: Fatty Acid Degradation